Aminoacyl-tRNA biosynthesis - Chlamydia trachomatis L2b/Canada1
KEGG pathway ctlc00970
Organism: Chlamydia trachomatis L2b/Canada1 (Prokaryotes > Bacteria > Chlamydiota > Chlamydia)
Projected from a reference pathway through KEGG orthologs, so not all of it need apply to this organism.
Class: Genetic Information Processing > Translation

Reactions
* L-Tyrosine => L-Tyrosyl-tRNA(Tyr). ATP + L-Tyrosine + tRNA(Tyr) <=> AMP + Diphosphate + L-Tyrosyl-tRNA(Tyr) (R02918, EC 6.1.1.1). Catalysed by tyrosyl-tRNA synthetase: L2BCAN1_00065.
* L-Alanine => L-Alanyl-tRNA. ATP + L-Alanine + tRNA(Ala) <=> AMP + Diphosphate + L-Alanyl-tRNA (R03038, EC 6.1.1.7). Catalysed by alanyl-tRNA synthetase: L2BCAN1_00795.
* L-Arginine => L-Arginyl-tRNA(Arg). ATP + L-Arginine + tRNA(Arg) <=> AMP + Diphosphate + L-Arginyl-tRNA(Arg) (R03646, EC 6.1.1.19). Catalysed by arginyl-tRNA synthetase: L2BCAN1_00474.
* L-Asparaginyl-tRNA(Asn) => L-Aspartyl-tRNA(Asn). L-Asparaginyl-tRNA(Asn) + L-Glutamate + Orthophosphate + ADP <=> L-Aspartyl-tRNA(Asn) + L-Glutamine + ATP + H2O (R04212, EC 6.3.5.6). Catalysed by aspartyl-tRNA(Asn)/glutamyl-tRNA(Gln) amidotransferase subunit A: L2BCAN1_00004; aspartyl-tRNA(Asn)/glutamyl-tRNA(Gln) amidotransferase subunit B: L2BCAN1_00005; aspartyl-tRNA(Asn)/glutamyl-tRNA(Gln) amidotransferase subunit C: L2BCAN1_00003.
* L-Cysteine => L-Cysteinyl-tRNA(Cys). ATP + L-Cysteine + tRNA(Cys) <=> AMP + Diphosphate + L-Cysteinyl-tRNA(Cys) (R03650, EC 6.1.1.16). Catalysed by cysteinyl-tRNA synthetase: L2BCAN1_00832.
* Glutaminyl-tRNA => L-Glutamyl-tRNA(Gln). Glutaminyl-tRNA + L-Glutamate + Orthophosphate + ADP <=> L-Glutamyl-tRNA(Gln) + L-Glutamine + ATP + H2O (R03905, EC 6.3.5.7). Catalysed by aspartyl-tRNA(Asn)/glutamyl-tRNA(Gln) amidotransferase subunit A: L2BCAN1_00004; aspartyl-tRNA(Asn)/glutamyl-tRNA(Gln) amidotransferase subunit B: L2BCAN1_00005; aspartyl-tRNA(Asn)/glutamyl-tRNA(Gln) amidotransferase subunit C: L2BCAN1_00003.
* Glycine => Glycyl-tRNA(Gly). ATP + Glycine + tRNA(Gly) <=> AMP + Diphosphate + Glycyl-tRNA(Gly) (R03654, EC 6.1.1.14). Catalysed by glycyl-tRNA synthetase: L2BCAN1_00845.
* L-Histidine => L-Histidyl-tRNA(His). ATP + L-Histidine + tRNA(His) <=> AMP + Diphosphate + L-Histidyl-tRNA(His) (R03655, EC 6.1.1.21). Catalysed by histidyl-tRNA synthetase: L2BCAN1_00571.
* L-Isoleucine => L-Isoleucyl-tRNA(Ile). ATP + L-Isoleucine + tRNA(Ile) <=> AMP + Diphosphate + L-Isoleucyl-tRNA(Ile) (R03656, EC 6.1.1.5). Catalysed by isoleucyl-tRNA synthetase: L2BCAN1_00021.
* L-Leucine => L-Leucyl-tRNA. ATP + L-Leucine + tRNA(Leu) <=> AMP + Diphosphate + L-Leucyl-tRNA (R03657, EC 6.1.1.4). Catalysed by leucyl-tRNA synthetase: L2BCAN1_00214.
* L-Lysine => L-Lysyl-tRNA. ATP + L-Lysine + tRNA(Lys) <=> AMP + Diphosphate + L-Lysyl-tRNA (R03658, EC 6.1.1.6). Catalysed by lysyl-tRNA synthetase, class II: L2BCAN1_00831.
* L-Methionine => L-Methionyl-tRNA. ATP + L-Methionine + tRNA(Met) <=> AMP + Diphosphate + L-Methionyl-tRNA (R03659, EC 6.1.1.10). Catalysed by methionyl-tRNA synthetase: L2BCAN1_00034.
* L-Methionyl-tRNA + 10-Formyltetrahydrofolate <=> Tetrahydrofolate + N-Formylmethionyl-tRNA (R03940, EC 2.1.2.9). Catalysed by methionyl-tRNA formyltransferase: L2BCAN1_00557.
* L-Phenylalanine => L-Phenylalanyl-tRNA(Phe). ATP + L-Phenylalanine + tRNA(Phe) <=> AMP + Diphosphate + L-Phenylalanyl-tRNA(Phe) (R03660, EC 6.1.1.20). Catalysed by phenylalanyl-tRNA synthetase alpha chain: L2BCAN1_00891; phenylalanyl-tRNA synthetase beta chain: L2BCAN1_00498.
* L-Proline => L-Prolyl-tRNA(Pro). ATP + L-Proline + tRNA(Pro) <=> AMP + Diphosphate + L-Prolyl-tRNA(Pro) (R03661, EC 6.1.1.15). Catalysed by prolyl-tRNA synthetase: L2BCAN1_00409.
* L-Serine => L-Seryl-tRNA(Ser). ATP + L-Serine + tRNA(Ser) <=> AMP + Diphosphate + L-Seryl-tRNA(Ser) (R03662, EC 6.1.1.11). Catalysed by seryl-tRNA synthetase: L2BCAN1_00771.
* L-Threonine => L-Threonyl-tRNA(Thr). ATP + L-Threonine + tRNA(Thr) <=> AMP + Diphosphate + L-Threonyl-tRNA(Thr) (R03663, EC 6.1.1.3). Catalysed by threonyl-tRNA synthetase: L2BCAN1_00609.
* L-Tryptophan => L-Tryptophanyl-tRNA(Trp). ATP + L-Tryptophan + tRNA(Trp) <=> AMP + Diphosphate + L-Tryptophanyl-tRNA(Trp) (R03664, EC 6.1.1.2). Catalysed by tryptophanyl-tRNA synthetase: L2BCAN1_00613.
* L-Valine => L-Valyl-tRNA(Val). ATP + L-Valine + tRNA(Val) <=> AMP + Diphosphate + L-Valyl-tRNA(Val) (R03665, EC 6.1.1.9). Catalysed by valyl-tRNA synthetase: L2BCAN1_00308.
* L-Aspartate => L-Aspartyl-tRNA(Asp). tRNA(Asp) + L-Aspartate + ATP <=> L-Aspartyl-tRNA(Asp) + Diphosphate + AMP (R05577, EC 6.1.1.12). Catalysed by aspartyl-tRNA synthetase: L2BCAN1_00570.
* L-Glutamate => L-Glutamyl-tRNA(Glu). tRNA(Glu) + L-Glutamate + ATP <=> L-Glutamyl-tRNA(Glu) + Diphosphate + AMP (R05578, EC 6.1.1.17). Catalysed by glutamyl-tRNA synthetase: L2BCAN1_00465.
* L-Serine => L-Seryl-tRNA(Sec). ATP + L-Serine + tRNA(Sec) <=> AMP + Diphosphate + L-Seryl-tRNA(Sec) (R08218, EC 6.1.1.11). Catalysed by seryl-tRNA synthetase: L2BCAN1_00771.

Other genes on the map
* L2BCAN1_00182: tRNA-Ala [K14218]
* L2BCAN1_00670: tRNA-Ala [K14218]
* L2BCAN1_00490: tRNA-Arg [K14219]
* L2BCAN1_00633: tRNA-Arg [K14219]
* L2BCAN1_00691: tRNA-Arg [K14219]
* L2BCAN1_00039: tRNA-Asn [K14220]
* L2BCAN1_00227: tRNA-Asp [K14221]
* L2BCAN1_00805: tRNA-Cys [K14222]
* L2BCAN1_00848: tRNA-Gln [K14223]
* L2BCAN1_00715: tRNA-Glu [K14224]
* L2BCAN1_00720: tRNA-Gly [K14225]
* L2BCAN1_00749: tRNA-Gly [K14225]
* L2BCAN1_00782: tRNA-His [K14226]
* L2BCAN1_00181: tRNA-Ile [K14227]
* L2BCAN1_00486: tRNA-Leu [K14228]
* L2BCAN1_00494: tRNA-Leu [K14228]
* L2BCAN1_00530: tRNA-Leu [K14228]
* L2BCAN1_00566: tRNA-Ser [K14228]
* L2BCAN1_00926: tRNA-Leu [K14228]
* L2BCAN1_00714: tRNA-Lys [K14229]
* L2BCAN1_00211: tRNA-Met [K14230]
* L2BCAN1_00212: tRNA-Met [K14230]
* L2BCAN1_00337: tRNA-Met [K14230]
* L2BCAN1_00437: tRNA-Phe [K14231]
* L2BCAN1_00062: tRNA-Pro [K14232]
* L2BCAN1_00663: tRNA-Pro [K14232]
* L2BCAN1_00370: tRNA-Ser [K14233]
* L2BCAN1_00430: tRNA-Ser [K14233]
* L2BCAN1_00522: tRNA-Ser [K14233]
* L2BCAN1_00892: tRNA-Ser [K14233]
* L2BCAN1_00145: tRNA-Thr [K14234]
* L2BCAN1_00331: tRNA-Thr [K14234]
* L2BCAN1_00711: tRNA-Thr [K14234]
* L2BCAN1_00329: tRNA-Trp [K14235]
* L2BCAN1_00146: tRNA-Tyr [K14236]
* L2BCAN1_00228: tRNA-Val [K14237]
* L2BCAN1_00884: tRNA-Val [K14237]
